2702.466 (emmamglass/bacterialvaginosis_interactions): Reactions with no subsystem
Organism: Gardnerella vaginalis
104 reactions and 35 genes.
Gene identifiers with a prefix, such as bsed:DN745_08300, appear to be sequence matches in KEGG and can belong to other species.

1. Pled, EC 2.7.7.65
   2 GTP <-> 2 PPi + cdiGMP + 2 H+  (cytosol)
   Genes: bsed:DN745_08300 or dto:TOL2_C38020 or pcay:FRD00_28285 or gba:J421_2715 or mbu:Mbur_1899 or bmx:BMS_2753

2. Os03g0599800 protein, EC 5.4.99.30
   UDP-L-arabinofuranose <-> UDP-L-arabinose  (cytosol)
   Genes: lacy:A4V08_23345 or gva:HMPREF0424_1179

3. N-Acetylmuramoyl-Ala amidohydrolase, EC 3.5.1.28
   N-Acetylmuramoyl-Ala + H2O <-> N-Acetyl-D-muramoate + L-Alanine  (cytosol)
   Genes: kzo:NCTC404_02059 or aft:BBF96_05200 or cth:Cthe_0605 or lagl:BEN83_03485 or lpar:FAM21731_01288 or aur:HMPREF9243_1865

4. aminopeptidase (met-ala)
   L-met-L-ala + H2O <-> L-Alanine + L-Methionine  (cytosol)

5. aminopeptidase (ala-leu)
   L-ala-L-leu + H2O <-> L-Leucine + L-Alanine  (cytosol)

6. Selenocysteine reductase
   Pyridoxine phosphate + Selenocysteine <-> Pyridoxal phosphate + L-Alanine + H+ + Selenide  (cytosol)

7. aminopeptidase (ala-his)
   L-ala-L-his + H2O <-> L-Histidine + L-Alanine  (cytosol)

8. aminopeptidase (ala-gln)
   L-ala-L-gln + H2O <-> L-Alanine + L-Glutamine  (cytosol)

9. Protein biosynthesis
   0.5 L-Alanine + 0.25 L-Arginine + 0.5 L-Asparagine + 0.5 L-Aspartate + 0.05 L-Cysteine + 0.25 L-Glutamine + 0.5 L-Glutamate + 0.5 Glycine + 0.05 L-Histidine + 0.5 L-Isoleucine + 0.5 L-Leucine + 0.5 L-Lysine + 0.25 L-Methionine + 0.5 L-Phenylalanine + 0.25 L-Proline + 0.5 L-Serine + 0.5 L-Threonine + 0.05 L-Tryptophan + 0.25 L-Tyrosine + 0.5 L-Valine + H2O + 20 ATP -> Protein biosynthesis + 20 ADP + 20 Phosphate  (cytosol)

10. Biomass Reaction
   0.4 Protein biosynthesis + 0.15 RNA transcription + 0.05 DNA replication + 0.05 Lipid + 0.2 Cell Wall polymer + 0.2 Cofactor Pool + 20 H2O + 20 ATP -> Biomass + 20 ADP + 20 Phosphate  (cytosol)

11. Ornithine Ketoacid Aminotransferase, EC 2.6.1.13
   Pyruvate + Ornithine <-> L-Alanine + L-Glutamate5-semialdehyde  (cytosol)

12. Hydrogen selenide:NADP+ oxidoreductase, EC 1.8.1.2
   3 H2O + 3 NADPH + Selenide <-> 3 NADP + 10 H+ + Selenite  (cytosol)

13. Hydrogen-sulfide:ferredoxin oxidoreductase, EC 1.8.7.1
   3 H2O + Selenide + 6 Oxidizedferredoxin <-> 7 H+ + Selenite + 6 Reducedferredoxin  (cytosol)

14. rxn11637
   NADPH + 3'-Phosphoadenylylselenate <-> NADP + Adenosine 3-5-bisphosphate + H+ + Selenite  (cytosol)

15. 3'(2'),5'-BISPHOSPHATE-NUCLEOTIDASE-RXN, EC 3.1.3.7
   Adenosine 3-5-bisphosphate + H2O -> Phosphate + AMP  (cytosol)
   Genes: kst:KSMBR1_2007 or gvg:HMPREF0421_20492

16. R05617_c
   14 Farnesylfarnesylgeraniol + 37 1-4-Dihydroxy-2-naphthoate <-> 47 2dmmq7 + 27 CO2 + 14 PPi + 135 H+  (cytosol)
   Genes: gvh:HMPREF9231_0993

17. Monocarboxylic acid amide amidohydrolase, EC 3.5.1.4
   Monocarboxylic acid amide + H2O <-> Carboxylic acid + NH3  (cytosol)
   Genes: lagg:B0E33_10030

18. ATP:N-acetyl-D-glucosamine 1-phosphotransferase, EC 2.7.1.162
   N-Acetyl-beta-D-glucosamine + ATP <-> 2-acetamido-2-deoxy-1-O-phosphonato-alpha-D-glucopyranose + ADP + H+  (cytosol)
   Genes: mro:MROS_1678 or cgrn:4412665_01849

19. O3-Acetyl-L-serine acetate-lyase (adding hydrogen sulfide), EC 2.5.1.47, 2.5.1.49
   H2S2O3 + O-Acetyl-L-serine + trdrd <-> Acetate + Sulfite + H+ + L-Cysteine + trdox  (cytosol)
   Genes: pfla:Pflav_073950

20. Citrate Oxaloacetate-Lyase (Forming Acetate From The Pro-S Carboxymethyl Group Of Citrate), EC 4.1.3.6
   Citrate <-> Acetate + Oxaloacetate  (cytosol)

21. Hydrogen Sulfide Nadp Oxidoreductase
   3 H2O + NADP + H2S <-> NADPH + 5 H+ + Sulfite  (cytosol)

22. dTDPglucose 4-epimerase, EC 5.1.3.2
   dTDPglucose <-> dTDP-galactose  (cytosol)
   Genes: gva:HMPREF0424_1119

23. ATP:adenylylsulfate 3'-phosphotransferase, EC 2.7.1.25
   Adenylylselenate + ATP <-> 3'-Phosphoadenylylselenate + ADP + H+  (cytosol)
   Genes: azt:TSH58p_03810 or rpe:RPE_1761 or pcay:FRD00_13355

24. Atp:L-Selenomethione S-Adenosyltransferase, EC 2.5.1.6
   H2O + ATP + Selenomethionine <-> Se-Adenosylselenomethionine + Phosphate + PPi + H+  (cytosol)
   Genes: gvh:HMPREF9231_0802

25. Fructokinase, EC 2.7.1.1, 2.7.1.4
   ATP + D-Fructose <-> ADP + H+ + D-fructose-6-phosphate  (cytosol)
   Genes: gvh:HMPREF9231_0350

26. Glucose 6-Phosphate Dehydrogenase (G6P-A), EC 1.1.1.49
   NADP + 6-O-phosphonato-alpha-D-glucopyranose <-> NADPH + H+ + 6-phospho-D-glucono-1-5-lactone  (cytosol)
   Genes: gvh:HMPREF9231_0195

27. biotin carboxylase, EC 6.3.4.14
   Holo-[carboxylase] + ATP + H2CO3 <-> Carboxybiotin-carboxyl-carrier protein + ADP + Phosphate + H+  (cytosol)
   Genes: gvg:HMPREF0421_21230

28. CTP:tRNA cytidylyltransferase, EC 2.7.7.72
   tRNA with a 3' cytidine + CTP <-> tRNA with a 3' CC + PPi + H+  (cytosol)
   Genes: scd:Spica_1403

29. ATP:tRNA adenylyltransferase, EC 2.7.7.72
   tRNA with a 3' CC + ATP <-> tRNA with a 3' CCA end + PPi + H+  (cytosol)
   Genes: scd:Spica_1403

30. Alpha-Amylase, Amy3, Putative / 1,4-Alpha-D-Glucan Glucanohydrolase, Putative, EC 3.2.1.1
   Starch <-> Dextrin  (cytosol)
   Genes: gvg:HMPREF0421_20579

31. tRNA-guanine:queuine tRNA-ribosyltransferase, EC 2.4.2.29
   Base Q + tRNA guanine <-> tRNA queuine + Guanine  (cytosol)
   Genes: gvh:HMPREF9231_0066

32. Se-Adenosylselenohomocysteine hydrolase, EC 3.3.1.1
   Se-Adenosylselenohomocysteine + H2O <-> Selenohomocysteine + Adenosine  (cytosol)
   Genes: gvg:HMPREF0421_20382

33. (S)-2-Aceto-2-hydroxybutanoate pyruvate-lyase (carboxylating), EC 2.2.1.6
   2-Oxobutyrate + 2-Hydroxyethyl-ThPP <-> 2-Aceto-2-hydroxybutanoate + TPP  (cytosol)
   Genes: gvg:HMPREF0421_20896

34. (S)-2-Acetolactate pyruvate-lyase (carboxylating), EC 2.2.1.6
   2-Hydroxyethyl-ThPP + Pyruvate <-> (2S)-2-hydroxy-2-methyl-3-oxobutanoate + TPP  (cytosol)
   Genes: gvg:HMPREF0421_20896

35. 2-Acetolactate pyruvate-lyase (carboxylating), EC 2.2.1.6
   Pyruvate + 2-Hydroxyethyl-ThPP <-> TPP + ALCTT  (cytosol)
   Genes: gvg:HMPREF0421_20896

36. rxn44514_c
   (2R)-2,3-dihydroxy-3-methylbutanoate + NAD(P)+ <-> H+ + (2S)-2-hydroxy-2-methyl-3-oxobutanoate + NADH-P-OR-NOP  (cytosol)

37. Nitric Oxide,Nad(P)H:Oxygen Oxidoreductase, EC 1.14.12.17
   2 NO + 2 O2 + NADH-P-OR-NOP <-> H+ + 2 Nitrate + NAD(P)+  (cytosol)

38. 4-Hydroxybenzoate 3-Monooxygenase [Nad(P)H], EC 1.14.13.33
   O2 + H+ + 4-Hydroxybenzoate + NADH-P-OR-NOP <-> H2O + Protocatechuate + NAD(P)+  (cytosol)

39. Vanillin: NAD oxidoreductase (34dhbald), EC 1.2.1.67
   Protocatechualdehyde + H2O + NAD <-> Protocatechuate + NADH + 2 H+  (cytosol)

40. Lumped Isoleucine Synthesis, EC 1.1.1.86, 4.2.1.9
   NADPH + H+ + 2-Aceto-2-hydroxybutanoate <-> H2O + NADP + 3MOP  (cytosol)

41. myristoyl-glycerol-3-phosphate O-acyltransferase, EC 2.3.1.15
   Myristoyl-CoA + Glycerol-3-phosphate <-> 1-tetradecanoyl-sn-glycerol 3-phosphate + CoA  (cytosol)

42. myristoyl-1-acylglycerol-3-phosphate O-acyltransferase, EC 2.3.1.51
   H+ + Myristoyl-CoA + 1-tetradecanoyl-sn-glycerol 3-phosphate <-> CoA + 1,2-ditetradecanoyl-sn-glycerol 3-phosphate  (cytosol)

43. CDP-Diacylglycerol pyrophostatase (n-C14:0), EC 3.6.1.26
   CDP-1,2-ditetradecanoylglycerol + H2O <-> 1,2-ditetradecanoyl-sn-glycerol 3-phosphate + CMP + H+  (cytosol)

44. diacylglycerol kinase (n-C14:0), EC 2.7.1.107
   ATP + 1,2-Diacyl-sn-glycerol ditetradecanoyl <-> ADP + 1,2-ditetradecanoyl-sn-glycerol 3-phosphate  (cytosol)

45. 5',5'''-P-1,P-4-tetraphosphate phosphorylase
   ADP + GTP + H+ <-> H2O + Phosphate + AppppA  (cytosol)

46. aminopeptidase (gly-asn)
   gly-L-asn + H2O <-> L-Asparagine + Glycine  (cytosol)

47. Threonine dehydrogenase
   Acetyl-CoA + Glycine + H2 -> CoA + L-Threonine  (cytosol)

48. Peptidoglycan synthesis
   Undecaprenyl-diphospho-N-acetylmuramoyl-(N-acetylglucosamine)-L-alanyl-gamma-D-glutamyl-L-lysyl-D-alanyl-D-alanine + Undecaprenyl-diphospho-N-acetylmuramoyl--N-acetylglucosamine-L-ala-D-glu-meso-2-6-diaminopimeloyl-D-ala-D-ala + 4 ATP + H2O -> generic peptidoglycan (mass) + Bactoprenyl diphosphate + 0.5 D-Alanine + 4 ADP + 4 Phosphate  (cytosol)

49. undecaprenyl-diphosphate synthase
   (E,E,E,E,E,E,E,Z,Z) Decaprenyl diphosphate + Isopentenyldiphosphate <-> PPi + H+ + Bactoprenyl diphosphate  (cytosol)

50. Gram positive cell wall biosynthesis
   0.05 Teichoic acid + 1.5 generic peptidoglycan (mass) -> Cell Wall polymer  (cytosol)

51. RXN-5741, EC 6.2.1.20, 6.2.1.47
   octanoate + ATP + ACP <-> PPi + AMP + H+ + Octanoyl-ACP  (cytosol)

52. aminopeptidase (pro-gly), EC 3.4.11.2
   L-Prolinylglycine + H2O -> Glycine + 2 H+ + L-Proline  (cytosol)

53. palmitoyl-UDP-glucosyltransferase (monoglucosyl)
   1,2-Diacyl-sn-glycerol dihexadecanoyl + UDP-glucose <-> UDP + Monoglucosyl-1,2 dipalmitoylglycerol  (cytosol)

54. Lipid composition
   0.005 Phosphatidylglycerophosphate ditetradecanoyl + 0.005 Phosphatidylglycerophosphate dihexadecanoyl + 0.005 Phosphatidylglycerol dioctadecanoyl + 0.005 Diglucosyl-1,2 dipalmitoylglycerol + 0.005 Diglucosyl-1,2 dimyristoylglycerol + 0.005 Monoglucosyl-1,2 dipalmitoylglycerol + 0.005 Monoglucosyl-1,2 dimyristoylglycerol -> Lipid  (cytosol)

55. palmitoyl-UDP-glucosyltransferase (diglucosyl)
   UDP-glucose + Monoglucosyl-1,2 dipalmitoylglycerol <-> UDP + Diglucosyl-1,2 dipalmitoylglycerol  (cytosol)

56. diacylglycerol kinase (n-C16:0), EC 2.7.1.107
   ATP + 1,2-Diacyl-sn-glycerol dihexadecanoyl <-> 1,2-dihexadecanoyl-sn-glycerol 3-phosphate + ADP  (cytosol)

57. palmitoyl-1-acylglycerol-3-phosphate O-acyltransferase, EC 2.3.1.51
   1-hexadecanoyl-sn-glycerol 3-phosphate + Palmitoyl-CoA <-> CoA + 1,2-dihexadecanoyl-sn-glycerol 3-phosphate  (cytosol)

58. fatty-acid--CoA ligase (n-C24:0), peroxisomal
   tetracosanoate + ATP + CoA -> Lignoceroyl-CoA + PPi + AMP + H+  (cytosol)

59. fatty acid oxidation (tetradecansoyl-CoA), peroxisomal
   3 H2O + 3 NAD + 3 O2 + 3 CoA + Lignoceroyl-CoA <-> strcoa + 3 NADH + 3 Acetyl-CoA + 3 H2O2 + 3 H+  (cytosol)

60. Fatty acid oxidation (double bond on odd num. carbon), peroxisomal
   6 H2O + 6 NAD + 5 O2 + 6 CoA + Tetradecenoyl-CoA <-> 6 NADH + 7 Acetyl-CoA + 5 H2O2 + 7 H+  (cytosol)

61. Cofactor Pool
   0.005 Mn2+ + 0.005 BIOT + 0.005 PAN + 0.005 Pyridoxol + 0.005 Folate + 0.005 Nicotinamide + 0.005 ABEE + 0.005 Riboflavin + 0.005 Thiamin + 0.005 Co2+ + 0.005 Mg + 0.005 Na+ + 0.005 Ca2+ + 0.005 Fe2+ + 0.005 K+ + 0.005 Cl- + 0.005 Acetyl-CoA + 0.0005 CoA + 0.0005 FAD + 0.005 NAD + 0.005 NADH + 0.005 NADP + 0.005 NADPH + 0.005 ATP + 0.005 ADP + 0.5 Phosphate + 0.005 PPi + 0.005 GTP + 0.005 GDP -> Cofactor Pool  (cytosol)

62. stearoyl-1-acylglycerol-3-phosphate O-acyltransferase, EC 2.3.1.51
   1-octadecanoyl-sn-glycerol 3-phosphate + H+ + strcoa <-> 1,2-dioctadecanoyl-sn-glycerol 3-phosphate + CoA  (cytosol)

63. cardiolipin hydrolase (periplasm, n-C18:0)
   cardiolipin tetraoctadecanoyl + H2O <-> 1,2-dioctadecanoyl-sn-glycerol 3-phosphate + Phosphatidylglycerol dioctadecanoyl  (cytosol)

64. cardiolipin synthase (periplasmic, n-C18:0)
   2 Phosphatidylglycerol dioctadecanoyl <-> cardiolipin tetraoctadecanoyl + Glycerol  (cytosol)

65. NTPase, EC 3.6.1.15
   H2O + dGTP <-> ADP + Phosphate + H+  (cytosol)

66. myristoyl-UDP-glucosyltransferase (monoglucosyl)
   1,2-Diacyl-sn-glycerol ditetradecanoyl + UDP-glucose <-> UDP + Monoglucosyl-1,2 dimyristoylglycerol  (cytosol)

67. myristoyl-UDP-glucosyltransferase (diglucosyl)
   UDP-glucose + Monoglucosyl-1,2 dimyristoylglycerol <-> UDP + Diglucosyl-1,2 dimyristoylglycerol  (cytosol)

68. Teichoic acid biosynthesis
   N-Acetyl-beta-D-mannosaminyl-1,4-N-acetyl-D- glucosaminyldiphosphoundecaprenol + CDPglycerol -> Teichoic acid + CMP  (cytosol)

69. RNA transcription
   0.5 CTP + 0.5 UTP + 2 ATP + 0.5 GTP + H2O -> RNA transcription + 2 ADP + 2 Phosphate + PPi  (cytosol)

70. rxn44440_c, EC 1.14.14.39
   L-Isoleucine + 2 O2 + 2 Red-NADPH-Hemoprotein-Reductases <-> (1E,2S)-2-methylbutanal oxime + 3 H2O + CO2 + 2 H+ + 2 Flavin  (cytosol)

71. rxn47207_c
   O2 + Red-NADPH-Hemoprotein-Reductases + (1E,2S)-2-methylbutanal oxime <-> 2 H2O + H+ + Flavin + (2S)-2-hydroxy-2-methylbutanenitrile  (cytosol)

72. Sodium Pump, EC 3.6.3.9, 7.2.2.l
   3 Na+ [extracellular] + H2O [extracellular] + ATP [cytosol] + 2 K+ [extracellular] <-> 2 K+ [cytosol] + 3 Na+ [cytosol] + ADP [cytosol] + Phosphate [cytosol] + H+ [cytosol]

73. protoporphyrinogen oxidase anaerobic
   ProtoporphyrinogenIX <-> 6 H+ + Protoporphyrin  (cytosol)

74. DNA replication
   dATP + 0.5 dCTP + TTP + 0.5 dGTP + 4 ATP + H2O -> DNA replication + 4 ADP + 4 Phosphate + PPi  (cytosol)

75. Glycerol-3-Phosphate: Acyl-Coa Acyltransferase (16:0), EC 2.3.1.15
   H+ + Glycerol-3-phosphate + Palmitoyl-CoA <-> CoA + 1-hexadecanoyl-sn-glycerol 3-phosphate  (cytosol)

76. phosphatidylglycerol phosphate phosphatase (n-C16:0), EC 3.1.3.27
   H2O + Phosphatidylglycerophosphate dihexadecanoyl <-> Phosphatidylglycerol dihexadecanoyl + Phosphate + H+  (cytosol)

77. Phospholipase A2 (phosphatidylglycerol, n-C16:0) (periplasm), EC 3.1.1.4
   H2O + Phosphatidylglycerol dihexadecanoyl <-> 1-Acyl-sn-glycero-3-phosphoglycerol hexadecanoyl + H+ + Palmitate  (cytosol)

78. Lysophospholipase L1 (2-acylglycerophosphoglycerol, n-C16:0) (periplasm), EC 3.1.1.5
   1-Acyl-sn-glycero-3-phosphoglycerol hexadecanoyl + H2O <-> Glycerophosphoglycerol + H+ + Palmitate  (cytosol)

79. Malonyl Coa 4 Coumaroyl Coa Malonyltransferase Cyclizing
   38 H+ + 31 Malonyl-CoA + 27 4-Coumaroyl-CoA <-> 58 CoA + 21 CO2 + 21 Isosalipurpol  (cytosol)

80. Phosphatidylglycerol synthase (n-C14:0), EC 2.7.8.5
   Glycerol-3-phosphate + CDP-1,2-ditetradecanoylglycerol <-> CMP + Phosphatidylglycerophosphate ditetradecanoyl  (cytosol)

81. UTP:D-fructose-6-phosphate 1-phosphotransferase, EC 2.7.1.11
   UTP + 6-O-phosphonato-beta-D-fructofuranose <-> UDP + H+ + 1,6-di-O-phosphonato-beta-D-fructofuranose  (cytosol)

82. rxn41564_c
   Phosphate + Phosphoenolpyruvate + H+ <-> PPi + Pyruvate  (cytosol)

83. Aldehyde Dehydrogenase [Nad(P)+], EC 1.2.1.3, 1.2.1.5
   NADH + octanoate -> H2O + NAD + 6 H+ + alpha-Tolualdehyde  (cytosol)

84. NAD kinase (dTTP), EC 2.7.1.23
   NAD + TTP <-> NADP + H+ + dTDP  (cytosol)

85. ribose-phosphate pyrophosphokinase
   ribose-5-phosphate + dATP <-> dAMP + H+ + PRPP  (cytosol)

86. Nicotinate Nucleotide Pyrophosphate Phosphoribosyltransferase Carboxylating
   H+ + 5 PRPP + 3 Quinolinate -> 6 PPi + 13 CO + 3 Nicotinate ribonucleotide  (cytosol)

87. Decaprenyl diphosphate synthase
   7 Isopentenyldiphosphate + Farnesyldiphosphate <-> (E,E,E,E,E,E,E,Z,Z) Decaprenyl diphosphate + 7 PPi + 7 H+  (cytosol)

88. AcylCarrierProteinSynthase
   H2O + CoA -> Adenosine 3-5-bisphosphate + 2 H+ + Phosphopantetheine  (cytosol)

89. rxn44864_c
   L-Tyrosine <-> Phenol + Dehydroalanine  (cytosol)

90. Myristicoyl-CoA desaturase (n-C14:0CoA -> n-C14:1CoA)
   NADPH + O2 + 2 H+ + Myristoyl-CoA <-> 2 H2O + NADP + Tetradecenoyl-CoA  (cytosol)

91. Biotin synthase
   Dethiobiotin + H2O + ATP + 2 NAD + H2S -> 2 NADH + PPi + AMP + 3 H+ + BIOT  (cytosol)

92. Pyridoxal 5'-Phosphate Synthase (Glutamine Hydrolyzing), EC 4.3.3.6
   NH3 + ribose-5-phosphate + Glyceraldehyde3-phosphate -> 4 H2O + Phosphate + Pyridoxal phosphate + H+  (cytosol)

93. Fructoselysine Kinase
   ATP + fructoselysine <-> ADP + fructoselysine Phosphate  (cytosol)

94. Fructoselysine phosphate deglycase
   fructoselysine Phosphate + H2O <-> L-Lysine + H+ + D-glucose-6-phosphate  (cytosol)

95. Deoxycytidine kinase, EC 2.7.1.74
   ATP + Deoxycytidine -> H+ + dCMP + dGDP  (cytosol)

96. rxn41598_c, EC 1.18.6.2
   40 H2O + 40 ATP + N2 + 12 Reduced-ferredoxins <-> 40 ADP + 40 Phosphate + 2 NH3 + 26 H+ + 3 H2 + 12 Oxidized-ferredoxins  (cytosol)

97. nitrogenase
   32 H2O + 32 ATP + N2 + 8 ferredoxin (reduced) 2[4Fe-4S] <-> 32 ADP + 32 Phosphate + 2 NH3 + 22 H+ + H2 + 8 ferredoxin (oxidized) 2[4Fe-4S]  (cytosol)

98. indolepyruvate ferredoxin oxidoreductase (phenylpyvurate)
   2 ferredoxin (oxidized) 2[4Fe-4S] + CoA + Phenylpyruvate <-> 2 ferredoxin (reduced) 2[4Fe-4S] + CO2 + H+ + Phenylacetyl-CoA  (cytosol)

99. UDP-N-acetylmuramate:L-alanyl-gamma-D-glutamyl-meso-diaminopimelate ligase
   ATP + UDP-MurNAc + L-alanine-D-glutamate-meso-2,6-diaminoheptanedioate <-> ADP + Phosphate + H+ + UDP-N-acetylmuramoyl-L-alanyl-D-gamma-glutamyl-meso-2-6-diaminopimelate  (cytosol)

100. (E)-Octaprenyl-Diphosphate:Isopentenyl-Diphosphate Octaprenyltranstransferase, EC 2.5.1.-, 2.5.1.84, 2.5.1.85
   Isopentenyldiphosphate + Farnesylfarnesylgeraniol -> Solanesyl diphosphate + PPi + H+  (cytosol)

101. OPPSYN-RXN, EC 2.5.1.-
   Solanesyl diphosphate + Isopentenyldiphosphate -> (2E,6E,10E,14E,18E,22E,26E,30E,34E)-3,7,11,15,19,23,27,31,35,39-decamethyltetraconta-2,6,10,14,18,22,26,30,34,38-decaen-1-yl diphosphate + PPi + H+  (cytosol)

102. undecaprenyl-diphosphate synthase
   Isopentenyldiphosphate + (2E,6E,10E,14E,18E,22E,26E,30E,34E)-3,7,11,15,19,23,27,31,35,39-decamethyltetraconta-2,6,10,14,18,22,26,30,34,38-decaen-1-yl diphosphate -> PPi + H+ + Bactoprenyl diphosphate  (cytosol)

103. Cyanoglycoside glucohydrolase, EC 3.2.1.21
   Cyanoglycoside + H2O <-> Cyanohydrin + D-Glucose  (cytosol)
   Genes: now:GBF35_11770

104. UDPglucose:(S)-4-hydroxymandelonitrile beta-D-glucosyltransferase, EC 2.4.1.178, 2.4.1.63, 2.4.1.85
   UDP-glucose + Cyanohydrin <-> UDP + Cyanoglycoside  (cytosol)